# Metabolic pathways - Paraburkholderia edwinii (part 1 of 10)
KEGG pathway pew01100
Organism: Paraburkholderia edwinii (Prokaryotes > Bacteria > Betaproteobacteria > Paraburkholderia)
Projected from a reference pathway through KEGG orthologs, so not all of it need apply to this organism.
Class: Pathway map

Fatty acid biosynthesis, elongation (module M00083, complete in this genome)
1) Acetyl-[acyl-carrier protein] + Malonyl-[acyl-carrier protein] <=> Acetoacetyl-[acp]. Acetyl-[acyl-carrier protein] + Malonyl-[acyl-carrier protein] <=> Acetoacetyl-[acp] + CO2 + Acyl-carrier protein (R04355, EC 2.3.1.179, 2.3.1.41). Catalysed by 3-oxoacyl-[acyl-carrier-protein] synthase I: KZJ38_06230, KZJ38_06250; 3-oxoacyl-[acyl-carrier-protein] synthase II: KZJ38_06245, fabF (KZJ38_06910).
2) Acetoacetyl-[acp] <=> (3R)-3-Hydroxybutanoyl-[acyl-carrier protein]. (3R)-3-Hydroxybutanoyl-[acyl-carrier protein] + NADP+ <=> Acetoacetyl-[acp] + NADPH + H+ (R04533, EC 1.1.1.100). Catalysed by 3-oxoacyl-[acyl-carrier protein] reductase: KZJ38_01700, KZJ38_06240, fabG (KZJ38_06895), KZJ38_08125, KZJ38_15375, KZJ38_17405, KZJ38_17560, KZJ38_20975, KZJ38_22750, KZJ38_25660, KZJ38_27400, KZJ38_28875, KZJ38_33605, KZJ38_34650.
3) (3R)-3-Hydroxybutanoyl-[acyl-carrier protein] <=> But-2-enoyl-[acyl-carrier protein]. (3R)-3-Hydroxybutanoyl-[acyl-carrier protein] <=> But-2-enoyl-[acyl-carrier protein] + H2O (R04428, EC 4.2.1.59). Catalysed by 3-hydroxyacyl-[acyl-carrier-protein] dehydratase: fabZ (KZJ38_13410), fabZ (KZJ38_18450).
4) But-2-enoyl-[acyl-carrier protein] <=> Butyryl-[acp]. Butyryl-[acp] + NAD+ <=> But-2-enoyl-[acyl-carrier protein] + NADH + H+ (R04429, EC 1.3.1.9). Catalysed by enoyl-[acyl-carrier protein] reductase I: fabI (KZJ38_13805), fabI (KZJ38_31400). Alternatively: Butyryl-[acp] + NADP+ <=> But-2-enoyl-[acyl-carrier protein] + NADPH + H+ (R04430, EC 1.3.1.10). Catalysed by enoyl-[acyl-carrier protein] reductase I: fabI.
5) Butyryl-[acp] + Malonyl-[acyl-carrier protein] <=> 3-Oxohexanoyl-[acp]. Butyryl-[acp] + Malonyl-[acyl-carrier protein] <=> 3-Oxohexanoyl-[acp] + CO2 + Acyl-carrier protein (R04952, EC 2.3.1.179, 2.3.1.41). Catalysed by 3-oxoacyl-[acyl-carrier-protein] synthase I: KZJ38_06230, KZJ38_06250; 3-oxoacyl-[acyl-carrier-protein] synthase II: KZJ38_06245, fabF.
6) 3-Oxohexanoyl-[acp] <=> (3R)-3-Hydroxyhexanoyl-[acyl-carrier protein]. (3R)-3-Hydroxyhexanoyl-[acyl-carrier protein] + NADP+ <=> 3-Oxohexanoyl-[acp] + NADPH + H+ (R04953, EC 1.1.1.100). Catalysed by 3-oxoacyl-[acyl-carrier protein] reductase: KZJ38_01700, KZJ38_06240, fabG, KZJ38_08125, KZJ38_15375, KZJ38_17405, KZJ38_17560, KZJ38_20975, KZJ38_22750, KZJ38_25660, KZJ38_27400, KZJ38_28875, KZJ38_33605, KZJ38_34650.
7) (3R)-3-Hydroxyhexanoyl-[acyl-carrier protein] <=> trans-Hex-2-enoyl-[acp]. (3R)-3-Hydroxyhexanoyl-[acyl-carrier protein] <=> trans-Hex-2-enoyl-[acp] + H2O (R04954, EC 4.2.1.59). Catalysed by 3-hydroxyacyl-[acyl-carrier-protein] dehydratase: fabZ.
8) trans-Hex-2-enoyl-[acp] <=> Hexanoyl-[acp]. Hexanoyl-[acp] + NAD+ <=> trans-Hex-2-enoyl-[acp] + NADH + H+ (R04955, EC 1.3.1.9). Catalysed by enoyl-[acyl-carrier protein] reductase I: fabI. Alternatively: Hexanoyl-[acp] + NADP+ <=> trans-Hex-2-enoyl-[acp] + NADPH + H+ (R04956, EC 1.3.1.10). Catalysed by enoyl-[acyl-carrier protein] reductase I: fabI.
9) Hexanoyl-[acp] + Malonyl-[acyl-carrier protein] <=> 3-Oxooctanoyl-[acp]. Hexanoyl-[acp] + Malonyl-[acyl-carrier protein] <=> 3-Oxooctanoyl-[acp] + CO2 + Acyl-carrier protein (R04957, EC 2.3.1.179, 2.3.1.41). Catalysed by 3-oxoacyl-[acyl-carrier-protein] synthase I: KZJ38_06230, KZJ38_06250; 3-oxoacyl-[acyl-carrier-protein] synthase II: KZJ38_06245, fabF.
10) 3-Oxooctanoyl-[acp] <=> (3R)-3-Hydroxyoctanoyl-[acyl-carrier protein]. (3R)-3-Hydroxyoctanoyl-[acyl-carrier protein] + NADP+ <=> 3-Oxooctanoyl-[acp] + NADPH + H+ (R04536, EC 1.1.1.100). Catalysed by 3-oxoacyl-[acyl-carrier protein] reductase: KZJ38_01700, KZJ38_06240, fabG, KZJ38_08125, KZJ38_15375, KZJ38_17405, KZJ38_17560, KZJ38_20975, KZJ38_22750, KZJ38_25660, KZJ38_27400, KZJ38_28875, KZJ38_33605, KZJ38_34650.
11) (3R)-3-Hydroxyoctanoyl-[acyl-carrier protein] <=> trans-Oct-2-enoyl-[acp]. (3R)-3-Hydroxyoctanoyl-[acyl-carrier protein] <=> trans-Oct-2-enoyl-[acp] + H2O (R04537, EC 4.2.1.59). Catalysed by 3-hydroxyacyl-[acyl-carrier-protein] dehydratase: fabZ.
12) trans-Oct-2-enoyl-[acp] <=> Octanoyl-[acp]. Octanoyl-[acp] + NAD+ <=> trans-Oct-2-enoyl-[acp] + NADH + H+ (R04958, EC 1.3.1.9). Catalysed by enoyl-[acyl-carrier protein] reductase I: fabI. Alternatively: Octanoyl-[acp] + NADP+ <=> trans-Oct-2-enoyl-[acp] + NADPH + H+ (R04959, EC 1.3.1.10). Catalysed by enoyl-[acyl-carrier protein] reductase I: fabI.
13) Octanoyl-[acp] + Malonyl-[acyl-carrier protein] <=> 3-Oxodecanoyl-[acp]. Octanoyl-[acp] + Malonyl-[acyl-carrier protein] <=> 3-Oxodecanoyl-[acp] + CO2 + Acyl-carrier protein (R04960, EC 2.3.1.179, 2.3.1.41). Catalysed by 3-oxoacyl-[acyl-carrier-protein] synthase I: KZJ38_06230, KZJ38_06250; 3-oxoacyl-[acyl-carrier-protein] synthase II: KZJ38_06245, fabF.
14) 3-Oxodecanoyl-[acp] <=> (3R)-3-Hydroxydecanoyl-[acyl-carrier protein]. (3R)-3-Hydroxydecanoyl-[acyl-carrier protein] + NADP+ <=> 3-Oxodecanoyl-[acp] + NADPH (R04534, EC 1.1.1.100). Catalysed by 3-oxoacyl-[acyl-carrier protein] reductase: KZJ38_01700, KZJ38_06240, fabG, KZJ38_08125, KZJ38_15375, KZJ38_17405, KZJ38_17560, KZJ38_20975, KZJ38_22750, KZJ38_25660, KZJ38_27400, KZJ38_28875, KZJ38_33605, KZJ38_34650.
15) (3R)-3-Hydroxydecanoyl-[acyl-carrier protein] <=> trans-Dec-2-enoyl-[acp]. (3R)-3-Hydroxydecanoyl-[acyl-carrier protein] <=> trans-Dec-2-enoyl-[acp] + H2O (R04535, EC 4.2.1.59). Catalysed by 3-hydroxyacyl-[acyl-carrier-protein] dehydratase: fabZ.
16) trans-Dec-2-enoyl-[acp] <=> Decanoyl-[acp]. Decanoyl-[acp] + NAD+ <=> trans-Dec-2-enoyl-[acp] + NADH + H+ (R04961, EC 1.3.1.9). Catalysed by enoyl-[acyl-carrier protein] reductase I: fabI. Alternatively: Decanoyl-[acp] + NADP+ <=> trans-Dec-2-enoyl-[acp] + NADPH + H+ (R04962, EC 1.3.1.10). Catalysed by enoyl-[acyl-carrier protein] reductase I: fabI.
17) Decanoyl-[acp] + Malonyl-[acyl-carrier protein] <=> 3-Oxododecanoyl-[acp]. Decanoyl-[acp] + Malonyl-[acyl-carrier protein] <=> 3-Oxododecanoyl-[acp] + CO2 + Acyl-carrier protein (R04963, EC 2.3.1.179, 2.3.1.41). Catalysed by 3-oxoacyl-[acyl-carrier-protein] synthase I: KZJ38_06230, KZJ38_06250; 3-oxoacyl-[acyl-carrier-protein] synthase II: KZJ38_06245, fabF.
18) 3-Oxododecanoyl-[acp] <=> (3R)-3-Hydroxydodecanoyl-[acyl-carrier protein]. (3R)-3-Hydroxydodecanoyl-[acyl-carrier protein] + NADP+ <=> 3-Oxododecanoyl-[acp] + NADPH + H+ (R04964, EC 1.1.1.100). Catalysed by 3-oxoacyl-[acyl-carrier protein] reductase: KZJ38_01700, KZJ38_06240, fabG, KZJ38_08125, KZJ38_15375, KZJ38_17405, KZJ38_17560, KZJ38_20975, KZJ38_22750, KZJ38_25660, KZJ38_27400, KZJ38_28875, KZJ38_33605, KZJ38_34650.
19) (3R)-3-Hydroxydodecanoyl-[acyl-carrier protein] <=> trans-Dodec-2-enoyl-[acp]. (3R)-3-Hydroxydodecanoyl-[acyl-carrier protein] <=> trans-Dodec-2-enoyl-[acp] + H2O (R04965, EC 4.2.1.59). Catalysed by 3-hydroxyacyl-[acyl-carrier-protein] dehydratase: fabZ.
20) trans-Dodec-2-enoyl-[acp] <=> Dodecanoyl-[acyl-carrier protein]. Dodecanoyl-[acyl-carrier protein] + NAD+ <=> trans-Dodec-2-enoyl-[acp] + NADH + H+ (R04724, EC 1.3.1.9). Catalysed by enoyl-[acyl-carrier protein] reductase I: fabI. Alternatively: Dodecanoyl-[acyl-carrier protein] + NADP+ <=> trans-Dodec-2-enoyl-[acp] + NADPH + H+ (R04725, EC 1.3.1.10). Catalysed by enoyl-[acyl-carrier protein] reductase I: fabI.
21) Dodecanoyl-[acyl-carrier protein] + Malonyl-[acyl-carrier protein] <=> 3-Oxotetradecanoyl-[acp]. Dodecanoyl-[acyl-carrier protein] + Malonyl-[acyl-carrier protein] <=> 3-Oxotetradecanoyl-[acp] + CO2 + Acyl-carrier protein (R04726, EC 2.3.1.179, 2.3.1.41). Catalysed by 3-oxoacyl-[acyl-carrier-protein] synthase I: KZJ38_06230, KZJ38_06250; 3-oxoacyl-[acyl-carrier-protein] synthase II: KZJ38_06245, fabF.
22) 3-Oxotetradecanoyl-[acp] <=> (3R)-3-Hydroxytetradecanoyl-[acyl-carrier protein]. (3R)-3-Hydroxytetradecanoyl-[acyl-carrier protein] + NADP+ <=> 3-Oxotetradecanoyl-[acp] + NADPH + H+ (R04566, EC 1.1.1.100). Catalysed by 3-oxoacyl-[acyl-carrier protein] reductase: KZJ38_01700, KZJ38_06240, fabG, KZJ38_08125, KZJ38_15375, KZJ38_17405, KZJ38_17560, KZJ38_20975, KZJ38_22750, KZJ38_25660, KZJ38_27400, KZJ38_28875, KZJ38_33605, KZJ38_34650.
23) (3R)-3-Hydroxytetradecanoyl-[acyl-carrier protein] <=> trans-Tetradec-2-enoyl-[acp]. (3R)-3-Hydroxytetradecanoyl-[acyl-carrier protein] <=> trans-Tetradec-2-enoyl-[acp] + H2O (R04568, EC 4.2.1.59). Catalysed by 3-hydroxyacyl-[acyl-carrier-protein] dehydratase: fabZ.
24) trans-Tetradec-2-enoyl-[acp] <=> Tetradecanoyl-[acp]. Tetradecanoyl-[acp] + NAD+ <=> trans-Tetradec-2-enoyl-[acp] + NADH + H+ (R04966, EC 1.3.1.9). Catalysed by enoyl-[acyl-carrier protein] reductase I: fabI. Alternatively: Tetradecanoyl-[acp] + NADP+ <=> trans-Tetradec-2-enoyl-[acp] + NADPH + H+ (R04967, EC 1.3.1.10). Catalysed by enoyl-[acyl-carrier protein] reductase I: fabI.
25) Tetradecanoyl-[acp] + Malonyl-[acyl-carrier protein] <=> 3-Oxohexadecanoyl-[acp]. Tetradecanoyl-[acp] + Malonyl-[acyl-carrier protein] <=> 3-Oxohexadecanoyl-[acp] + CO2 + Acyl-carrier protein (R04968, EC 2.3.1.179, 2.3.1.41). Catalysed by 3-oxoacyl-[acyl-carrier-protein] synthase I: KZJ38_06230, KZJ38_06250; 3-oxoacyl-[acyl-carrier-protein] synthase II: KZJ38_06245, fabF.
26) 3-Oxohexadecanoyl-[acp] <=> (3R)-3-Hydroxypalmitoyl-[acyl-carrier protein]. (3R)-3-Hydroxypalmitoyl-[acyl-carrier protein] + NADP+ <=> 3-Oxohexadecanoyl-[acp] + NADPH + H+ (R04543, EC 1.1.1.100). Catalysed by 3-oxoacyl-[acyl-carrier protein] reductase: KZJ38_01700, KZJ38_06240, fabG, KZJ38_08125, KZJ38_15375, KZJ38_17405, KZJ38_17560, KZJ38_20975, KZJ38_22750, KZJ38_25660, KZJ38_27400, KZJ38_28875, KZJ38_33605, KZJ38_34650.
27) (3R)-3-Hydroxypalmitoyl-[acyl-carrier protein] <=> trans-Hexadec-2-enoyl-[acp]. (3R)-3-Hydroxypalmitoyl-[acyl-carrier protein] <=> trans-Hexadec-2-enoyl-[acp] + H2O (R04544, EC 4.2.1.59). Catalysed by 3-hydroxyacyl-[acyl-carrier-protein] dehydratase: fabZ.
28) trans-Hexadec-2-enoyl-[acp] <=> Hexadecanoyl-[acp]. Hexadecanoyl-[acp] + NAD+ <=> trans-Hexadec-2-enoyl-[acp] + NADH + H+ (R04969, EC 1.3.1.9). Catalysed by enoyl-[acyl-carrier protein] reductase I: fabI. Alternatively: Hexadecanoyl-[acp] + NADP+ <=> trans-Hexadec-2-enoyl-[acp] + NADPH + H+ (R04970, EC 1.3.1.10). Catalysed by enoyl-[acyl-carrier protein] reductase I: fabI.

beta-Oxidation (module M00087, complete in this genome)
1) Palmitoyl-CoA <=> trans-Hexadec-2-enoyl-CoA. Palmitoyl-CoA + FAD <=> trans-Hexadec-2-enoyl-CoA + FADH2 (R01279, EC 1.3.8.7). Catalysed by acyl-CoA dehydrogenase: KZJ38_08445, KZJ38_29050.
2) trans-Hexadec-2-enoyl-CoA <=> (S)-3-Hydroxyhexadecanoyl-CoA. (S)-3-Hydroxyhexadecanoyl-CoA <=> trans-Hexadec-2-enoyl-CoA + H2O (R04738, EC 4.2.1.17). Catalysed by enoyl-CoA hydratase: KZJ38_03770.
3) (S)-3-Hydroxyhexadecanoyl-CoA <=> 3-Oxopalmitoyl-CoA. (S)-3-Hydroxyhexadecanoyl-CoA + NAD+ <=> 3-Oxopalmitoyl-CoA + NADH + H+ (R04737, EC 1.1.1.35). Catalysed by 3-hydroxyacyl-CoA dehydrogenase: KZJ38_10540, KZJ38_20765.
4) 3-Oxopalmitoyl-CoA <=> Tetradecanoyl-CoA + Acetyl-CoA. Tetradecanoyl-CoA + Acetyl-CoA <=> CoA + 3-Oxopalmitoyl-CoA (R03991, EC 2.3.1.16). Catalysed by acetyl-CoA acyltransferase: KZJ38_20760.
5) Tetradecanoyl-CoA <=> trans-Tetradec-2-enoyl-CoA. Tetradecanoyl-CoA + FAD <=> trans-Tetradec-2-enoyl-CoA + FADH2 (R03990, EC 1.3.8.7). Catalysed by acyl-CoA dehydrogenase: KZJ38_08445, KZJ38_29050.
6) trans-Tetradec-2-enoyl-CoA <=> (S)-3-Hydroxytetradecanoyl-CoA. (S)-3-Hydroxytetradecanoyl-CoA <=> trans-Tetradec-2-enoyl-CoA + H2O (R04740, EC 4.2.1.17). Catalysed by enoyl-CoA hydratase: KZJ38_03770.
7) (S)-3-Hydroxytetradecanoyl-CoA <=> 3-Oxotetradecanoyl-CoA. (S)-3-Hydroxytetradecanoyl-CoA + NAD+ <=> 3-Oxotetradecanoyl-CoA + NADH (R04739, EC 1.1.1.35). Catalysed by 3-hydroxyacyl-CoA dehydrogenase: KZJ38_10540, KZJ38_20765.
8) 3-Oxotetradecanoyl-CoA <=> Lauroyl-CoA + Acetyl-CoA. Lauroyl-CoA + Acetyl-CoA <=> CoA + 3-Oxotetradecanoyl-CoA (R03858, EC 2.3.1.16). Catalysed by acetyl-CoA acyltransferase: KZJ38_20760.
9) Lauroyl-CoA <=> 2-trans-Dodecenoyl-CoA. Lauroyl-CoA + FAD <=> 2-trans-Dodecenoyl-CoA + FADH2 (R03857, EC 1.3.8.7). Catalysed by acyl-CoA dehydrogenase: KZJ38_08445, KZJ38_29050.
10) 2-trans-Dodecenoyl-CoA <=> (S)-3-Hydroxydodecanoyl-CoA. (S)-3-Hydroxydodecanoyl-CoA <=> 2-trans-Dodecenoyl-CoA + H2O (R04170, EC 4.2.1.17). Catalysed by enoyl-CoA hydratase: KZJ38_03770.
11) (S)-3-Hydroxydodecanoyl-CoA <=> 3-Oxododecanoyl-CoA. (S)-3-Hydroxydodecanoyl-CoA + NAD+ <=> 3-Oxododecanoyl-CoA + NADH + H+ (R04741, EC 1.1.1.35). Catalysed by 3-hydroxyacyl-CoA dehydrogenase: KZJ38_10540, KZJ38_20765.
12) 3-Oxododecanoyl-CoA <=> Decanoyl-CoA + Acetyl-CoA. Decanoyl-CoA + Acetyl-CoA <=> CoA + 3-Oxododecanoyl-CoA (R04742, EC 2.3.1.16). Catalysed by acetyl-CoA acyltransferase: KZJ38_20760.
13) Decanoyl-CoA <=> trans-Dec-2-enoyl-CoA. Decanoyl-CoA + FAD <=> trans-Dec-2-enoyl-CoA + FADH2 (R04754, EC 1.3.8.7). Catalysed by acyl-CoA dehydrogenase: KZJ38_08445, KZJ38_29050.
14) trans-Dec-2-enoyl-CoA <=> (S)-Hydroxydecanoyl-CoA. (S)-Hydroxydecanoyl-CoA <=> trans-Dec-2-enoyl-CoA + H2O (R04744, EC 4.2.1.17). Catalysed by enoyl-CoA hydratase: KZJ38_03770.
15) (S)-Hydroxydecanoyl-CoA <=> 3-Oxodecanoyl-CoA. (S)-Hydroxydecanoyl-CoA + NAD+ <=> 3-Oxodecanoyl-CoA + NADH + H+ (R04743, EC 1.1.1.35). Catalysed by 3-hydroxyacyl-CoA dehydrogenase: KZJ38_10540, KZJ38_20765.
16) 3-Oxodecanoyl-CoA <=> Octanoyl-CoA + Acetyl-CoA. Octanoyl-CoA + Acetyl-CoA <=> CoA + 3-Oxodecanoyl-CoA (R03778, EC 2.3.1.16). Catalysed by acetyl-CoA acyltransferase: KZJ38_20760.
17) Octanoyl-CoA <=> trans-Oct-2-enoyl-CoA. Octanoyl-CoA + FAD <=> trans-Oct-2-enoyl-CoA + FADH2 (R03777, EC 1.3.8.7). Catalysed by acyl-CoA dehydrogenase: KZJ38_08445, KZJ38_29050.
18) trans-Oct-2-enoyl-CoA <=> (S)-3-Hydroxyoctanoyl-CoA. (S)-3-Hydroxyoctanoyl-CoA <=> trans-Oct-2-enoyl-CoA + H2O (R04746, EC 4.2.1.17). Catalysed by enoyl-CoA hydratase: KZJ38_03770.
19) (S)-3-Hydroxyoctanoyl-CoA <=> 3-Oxooctanoyl-CoA. (S)-3-Hydroxyoctanoyl-CoA + NAD+ <=> 3-Oxooctanoyl-CoA + NADH + H+ (R04745, EC 1.1.1.35). Catalysed by 3-hydroxyacyl-CoA dehydrogenase: KZJ38_10540, KZJ38_20765.
20) 3-Oxooctanoyl-CoA <=> Hexanoyl-CoA + Acetyl-CoA. Hexanoyl-CoA + Acetyl-CoA <=> CoA + 3-Oxooctanoyl-CoA (R04747, EC 2.3.1.16). Catalysed by acetyl-CoA acyltransferase: KZJ38_20760.
21) Hexanoyl-CoA <=> trans-Hex-2-enoyl-CoA. Hexanoyl-CoA + FAD <=> trans-Hex-2-enoyl-CoA + FADH2 (R04751, EC 1.3.8.1, 1.3.8.7). Catalysed by butyryl-CoA dehydrogenase: KZJ38_00040; acyl-CoA dehydrogenase: KZJ38_08445, KZJ38_29050.
22) trans-Hex-2-enoyl-CoA <=> (S)-Hydroxyhexanoyl-CoA. (S)-Hydroxyhexanoyl-CoA <=> trans-Hex-2-enoyl-CoA + H2O (R04749, EC 4.2.1.17). Catalysed by enoyl-CoA hydratase: KZJ38_03770.
23) (S)-Hydroxyhexanoyl-CoA <=> 3-Oxohexanoyl-CoA. (S)-Hydroxyhexanoyl-CoA + NAD+ <=> 3-Oxohexanoyl-CoA + NADH + H+ (R04748, EC 1.1.1.35). Catalysed by 3-hydroxyacyl-CoA dehydrogenase: KZJ38_10540, KZJ38_20765.
24) 3-Oxohexanoyl-CoA <=> Butanoyl-CoA + Acetyl-CoA. Acetyl-CoA + Butanoyl-CoA <=> CoA + 3-Oxohexanoyl-CoA (R01177, EC 2.3.1.16, 2.3.1.9). Catalysed by acetyl-CoA C-acetyltransferase: KZJ38_00030, KZJ38_10205, KZJ38_10240, KZJ38_26465; acetyl-CoA acyltransferase: KZJ38_20760.
25) Butanoyl-CoA <=> Crotonoyl-CoA. Butanoyl-CoA + FAD <=> FADH2 + Crotonoyl-CoA (R01175, EC 1.3.8.1, 1.3.8.7). Catalysed by butyryl-CoA dehydrogenase: KZJ38_00040; acyl-CoA dehydrogenase: KZJ38_08445, KZJ38_29050.
26) Crotonoyl-CoA <=> (S)-3-Hydroxybutanoyl-CoA. (S)-3-Hydroxybutanoyl-CoA <=> Crotonoyl-CoA + H2O (R03026, EC 4.2.1.150, 4.2.1.17). Catalysed by enoyl-CoA hydratase: KZJ38_03770; short-chain-enoyl-CoA hydratase: KZJ38_26100.
27) (S)-3-Hydroxybutanoyl-CoA <=> Acetoacetyl-CoA. (S)-3-Hydroxybutanoyl-CoA + NAD+ <=> Acetoacetyl-CoA + NADH + H+ (R01975, EC 1.1.1.35). Catalysed by 3-hydroxyacyl-CoA dehydrogenase: KZJ38_10540, KZJ38_20765.
28) Acetoacetyl-CoA <=> Acetyl-CoA. 2 Acetyl-CoA <=> CoA + Acetoacetyl-CoA (R00238, EC 2.3.1.16, 2.3.1.9). Catalysed by acetyl-CoA C-acetyltransferase: KZJ38_00030, KZJ38_10205, KZJ38_10240, KZJ38_26465; acetyl-CoA acyltransferase: KZJ38_20760.

Reductive pentose phosphate cycle (Calvin cycle) (module M00165, complete in this genome)
1) CO2 + D-Ribulose 1,5-bisphosphate <=> 3-Phospho-D-glycerate. D-Ribulose 1,5-bisphosphate + CO2 + H2O <=> 2 3-Phospho-D-glycerate (R00024, EC 4.1.1.39). Catalysed by ribulose-bisphosphate carboxylase large chain: KZJ38_25000; ribulose-bisphosphate carboxylase small chain: KZJ38_25005.
2) 3-Phospho-D-glycerate <=> 3-Phospho-D-glyceroyl phosphate. ATP + 3-Phospho-D-glycerate <=> ADP + 3-Phospho-D-glyceroyl phosphate (R01512, EC 2.7.2.3). Catalysed by phosphoglycerate kinase: KZJ38_20215.
3) 3-Phospho-D-glyceroyl phosphate <=> D-Glyceraldehyde 3-phosphate. D-Glyceraldehyde 3-phosphate + Orthophosphate + NAD+ <=> 3-Phospho-D-glyceroyl phosphate + NADH + H+ (R01061, EC 1.2.1.12). Catalysed by glyceraldehyde 3-phosphate dehydrogenase (phosphorylating): gap (KZJ38_04255).
4) D-Glyceraldehyde 3-phosphate <=> Glycerone phosphate (R01015, EC 5.3.1.1). Catalysed by triosephosphate isomerase (TIM): tpiA (KZJ38_08325).
5) D-Glyceraldehyde 3-phosphate + Glycerone phosphate <=> D-Fructose 1,6-bisphosphate. D-Fructose 1,6-bisphosphate <=> Glycerone phosphate + D-Glyceraldehyde 3-phosphate (R01068, EC 4.1.2.13). Catalysed by fructose-bisphosphate aldolase, class I: KZJ38_35110; fructose-bisphosphate aldolase, class II: fba (KZJ38_20205).
6) D-Fructose 1,6-bisphosphate <=> D-Fructose 6-phosphate. D-Fructose 1,6-bisphosphate + H2O <=> D-Fructose 6-phosphate + Orthophosphate (R00762, EC 3.1.3.11). Catalysed by fructose-1,6-bisphosphatase I / sedoheptulose-1,7-bisphosphatase: KZJ38_25015; fructose-1,6-bisphosphatase I: KZJ38_06130.
7) D-Fructose 6-phosphate + D-Glyceraldehyde 3-phosphate <=> D-Erythrose 4-phosphate + D-Xylulose 5-phosphate (R01067, EC 2.2.1.1). Catalysed by transketolase: tkt (KZJ38_04250), tkt (KZJ38_12400).
8) D-Erythrose 4-phosphate + Glycerone phosphate <=> Sedoheptulose 1,7-bisphosphate. Sedoheptulose 1,7-bisphosphate <=> Glycerone phosphate + D-Erythrose 4-phosphate (R01829, EC 4.1.2.13). Catalysed by fructose-bisphosphate aldolase, class I: KZJ38_35110; fructose-bisphosphate aldolase, class II: fba.
9) From the product of step 7: D-Erythrose 4-phosphate + D-Fructose 6-phosphate <=> Sedoheptulose 7-phosphate + D-Glyceraldehyde 3-phosphate. Sedoheptulose 7-phosphate + D-Glyceraldehyde 3-phosphate <=> D-Erythrose 4-phosphate + D-Fructose 6-phosphate (R08575, EC 2.2.1.2). Catalysed by transaldolase: tal (KZJ38_15030).
10) From the product of step 8: Sedoheptulose 1,7-bisphosphate <=> Sedoheptulose 7-phosphate. Sedoheptulose 1,7-bisphosphate + H2O <=> Sedoheptulose 7-phosphate + Orthophosphate (R01845, EC 3.1.3.11, 3.1.3.37). Catalysed by fructose-1,6-bisphosphatase I / sedoheptulose-1,7-bisphosphatase: KZJ38_25015.
11) Sedoheptulose 7-phosphate + D-Glyceraldehyde 3-phosphate <=> D-Ribose 5-phosphate + D-Xylulose 5-phosphate (R01641, EC 2.2.1.1). Catalysed by transketolase: tkt.
12) D-Ribose 5-phosphate <=> D-Ribulose 5-phosphate (R01056, EC 5.3.1.6). Catalysed by ribose 5-phosphate isomerase A: rpiA (KZJ38_09530); ribose 5-phosphate isomerase B: rpiB (KZJ38_35475).
13) From the product of step 11: D-Xylulose 5-phosphate <=> D-Ribulose 5-phosphate. D-Ribulose 5-phosphate <=> D-Xylulose 5-phosphate (R01529, EC 5.1.3.1). Catalysed by ribulose-phosphate 3-epimerase: rpe (KZJ38_03730).
14) D-Ribulose 5-phosphate <=> D-Ribulose 1,5-bisphosphate. ATP + D-Ribulose 5-phosphate <=> ADP + D-Ribulose 1,5-bisphosphate (R01523, EC 2.7.1.19). Catalysed by phosphoribulokinase: KZJ38_25020.

Tetrahydrofolate biosynthesis, GTP => THF (module M00126, complete in this genome)
1) GTP <=> Formamidopyrimidine nucleoside triphosphate. GTP + H2O <=> Formamidopyrimidine nucleoside triphosphate (R00428, EC 3.5.4.16). Catalysed by GTP cyclohydrolase IA: folE (KZJ38_24670), folE (KZJ38_26160); GTP cyclohydrolase IB: folE2 (KZJ38_35900).
2) Formamidopyrimidine nucleoside triphosphate <=> 2,5-Diaminopyrimidine nucleoside triphosphate. Formamidopyrimidine nucleoside triphosphate + H2O <=> 2,5-Diaminopyrimidine nucleoside triphosphate + Formate (R05046, EC 3.5.4.16). Catalysed by GTP cyclohydrolase IA: folE; GTP cyclohydrolase IB: folE2.
3) 2,5-Diaminopyrimidine nucleoside triphosphate <=> 2,5-Diamino-6-(5'-triphosphoryl-3',4'-trihydroxy-2'-oxopentyl)-amino-4-oxopyrimidine (R05048, EC 3.5.4.16). Catalysed by GTP cyclohydrolase IA: folE; GTP cyclohydrolase IB: folE2.
4) 2,5-Diamino-6-(5'-triphosphoryl-3',4'-trihydroxy-2'-oxopentyl)-amino-4-oxopyrimidine <=> 7,8-Dihydroneopterin 3'-triphosphate. 7,8-Dihydroneopterin 3'-triphosphate + H2O <=> 2,5-Diamino-6-(5'-triphosphoryl-3',4'-trihydroxy-2'-oxopentyl)-amino-4-oxopyrimidine (R04639, EC 3.5.4.16). Catalysed by GTP cyclohydrolase IA: folE; GTP cyclohydrolase IB: folE2.
5) 7,8-Dihydroneopterin 3'-triphosphate <=> Dihydroneopterin phosphate. 7,8-Dihydroneopterin 3'-triphosphate + H2O <=> Dihydroneopterin phosphate + Diphosphate (R04638, EC 3.6.1.67). Catalysed by dihydroneopterin triphosphate diphosphatase: nudB (KZJ38_20785).
6) Dihydroneopterin phosphate <=> 7,8-Dihydroneopterin. Reaction R04621. No gene is listed for this step.
- Alternative to steps 5-6: 7,8-Dihydroneopterin 3'-triphosphate <=> 7,8-Dihydroneopterin. 7,8-Dihydroneopterin 3'-triphosphate + 3 H2O <=> 7,8-Dihydroneopterin + 3 Orthophosphate (R04620, EC 3.1.3.1). Catalysed by alkaline phosphatase D: KZJ38_11170, KZJ38_23175, KZJ38_27150.
7) 7,8-Dihydroneopterin <=> 6-(Hydroxymethyl)-7,8-dihydropterin. 7,8-Dihydroneopterin <=> Glycolaldehyde + 6-(Hydroxymethyl)-7,8-dihydropterin (R03504, EC 4.1.2.25). Catalysed by 7,8-dihydroneopterin aldolase/epimerase/oxygenase: KZJ38_02410, KZJ38_25845.
8) 6-(Hydroxymethyl)-7,8-dihydropterin <=> 6-Hydroxymethyl-7,8-dihydropterin diphosphate. ATP + 6-(Hydroxymethyl)-7,8-dihydropterin <=> AMP + 6-Hydroxymethyl-7,8-dihydropterin diphosphate (R03503, EC 2.7.6.3). Catalysed by 2-amino-4-hydroxy-6-hydroxymethyldihydropteridine diphosphokinase: folK (KZJ38_04815).
9) From the product of step 7: 6-(Hydroxymethyl)-7,8-dihydropterin <=> Dihydropteroate. 6-(Hydroxymethyl)-7,8-dihydropterin + 4-Aminobenzoate <=> Dihydropteroate + H2O (R03066, EC 2.5.1.15). Catalysed by dihydropteroate synthase: folP (KZJ38_07675).
10) From the product of step 8: 6-Hydroxymethyl-7,8-dihydropterin diphosphate <=> Dihydropteroate. 6-Hydroxymethyl-7,8-dihydropterin diphosphate + 4-Aminobenzoate <=> Diphosphate + Dihydropteroate (R03067, EC 2.5.1.15). Catalysed by dihydropteroate synthase: folP.
11) Dihydropteroate <=> Dihydrofolate. ATP + Dihydropteroate + L-Glutamate <=> ADP + Orthophosphate + Dihydrofolate (R02237, EC 6.3.2.12, 6.3.2.17). Catalysed by dihydrofolate synthase / folylpolyglutamate synthase: folC (KZJ38_36165).
12) Dihydrofolate <=> Tetrahydrofolate. Tetrahydrofolate + NAD+ <=> Dihydrofolate + NADH + H+ (R00936, EC 1.5.1.3). Catalysed by dihydrofolate reductase: KZJ38_06625. Alternatively: Tetrahydrofolate + NADP+ <=> Dihydrofolate + NADPH + H+ (R00939, EC 1.5.1.3). Catalysed by dihydrofolate reductase: KZJ38_06625.

De novo purine biosynthesis, PRPP + glutamine => IMP (module M00048, complete in this genome)
1) 5-Phospho-alpha-D-ribose 1-diphosphate + L-Glutamine <=> 5-Phosphoribosylamine. 5-Phosphoribosylamine + Diphosphate + L-Glutamate <=> L-Glutamine + 5-Phospho-alpha-D-ribose 1-diphosphate + H2O (R01072, EC 2.4.2.14). Catalysed by amidophosphoribosyltransferase: purF (KZJ38_36150).
2) 5-Phosphoribosylamine <=> 5'-Phosphoribosylglycinamide. ATP + 5-Phosphoribosylamine + Glycine <=> ADP + Orthophosphate + 5'-Phosphoribosylglycinamide (R04144, EC 6.3.4.13). Catalysed by phosphoribosylamine---glycine ligase: purD (KZJ38_08110).
3) 5'-Phosphoribosylglycinamide <=> 5'-Phosphoribosyl-N-formylglycinamide. 10-Formyltetrahydrofolate + 5'-Phosphoribosylglycinamide <=> Tetrahydrofolate + 5'-Phosphoribosyl-N-formylglycinamide (R04325, EC 2.1.2.2). Catalysed by phosphoribosylglycinamide formyltransferase 1: purN (KZJ38_19585). Alternatively: Formate + ATP + 5'-Phosphoribosylglycinamide <=> ADP + Orthophosphate + 5'-Phosphoribosyl-N-formylglycinamide (R06974, EC 6.3.1.21). Catalysed by phosphoribosylglycinamide formyltransferase 2: purT (KZJ38_14940).
4) 5'-Phosphoribosyl-N-formylglycinamide <=> 2-(Formamido)-N1-(5'-phosphoribosyl)acetamidine. ATP + 5'-Phosphoribosyl-N-formylglycinamide + L-Glutamine + H2O <=> ADP + Orthophosphate + 2-(Formamido)-N1-(5'-phosphoribosyl)acetamidine + L-Glutamate (R04463, EC 6.3.5.3). Catalysed by phosphoribosylformylglycinamidine synthase: purL (KZJ38_10495).
5) 2-(Formamido)-N1-(5'-phosphoribosyl)acetamidine <=> Aminoimidazole ribotide. ATP + 2-(Formamido)-N1-(5'-phosphoribosyl)acetamidine <=> ADP + Orthophosphate + Aminoimidazole ribotide (R04208, EC 6.3.3.1). Catalysed by phosphoribosylformylglycinamidine cyclo-ligase: purM (KZJ38_04840).
6) Aminoimidazole ribotide <=> 5-Carboxyamino-1-(5-phospho-D-ribosyl)imidazole. ATP + Aminoimidazole ribotide + HCO3- <=> ADP + Orthophosphate + 5-Carboxyamino-1-(5-phospho-D-ribosyl)imidazole (R07404, EC 6.3.4.18). Catalysed by 5-(carboxyamino)imidazole ribonucleotide synthase: KZJ38_20190.
7) 5-Carboxyamino-1-(5-phospho-D-ribosyl)imidazole <=> 1-(5-Phospho-D-ribosyl)-5-amino-4-imidazolecarboxylate (R07405, EC 5.4.99.18). Catalysed by 5-(carboxyamino)imidazole ribonucleotide mutase: purE (KZJ38_20195).
8) 1-(5-Phospho-D-ribosyl)-5-amino-4-imidazolecarboxylate <=> 1-(5'-Phosphoribosyl)-5-amino-4-(N-succinocarboxamide)-imidazole. ATP + 1-(5-Phospho-D-ribosyl)-5-amino-4-imidazolecarboxylate + L-Aspartate <=> ADP + Orthophosphate + 1-(5'-Phosphoribosyl)-5-amino-4-(N-succinocarboxamide)-imidazole (R04591, EC 6.3.2.6). Catalysed by phosphoribosylaminoimidazole-succinocarboxamide synthase: KZJ38_20200.
9) 1-(5'-Phosphoribosyl)-5-amino-4-(N-succinocarboxamide)-imidazole <=> 1-(5'-Phosphoribosyl)-5-amino-4-imidazolecarboxamide. 1-(5'-Phosphoribosyl)-5-amino-4-(N-succinocarboxamide)-imidazole <=> Fumarate + 1-(5'-Phosphoribosyl)-5-amino-4-imidazolecarboxamide (R04559, EC 4.3.2.2). Catalysed by adenylosuccinate lyase: purB (KZJ38_04370).
10) 1-(5'-Phosphoribosyl)-5-amino-4-imidazolecarboxamide <=> 1-(5'-Phosphoribosyl)-5-formamido-4-imidazolecarboxamide. 10-Formyltetrahydrofolate + 1-(5'-Phosphoribosyl)-5-amino-4-imidazolecarboxamide <=> Tetrahydrofolate + 1-(5'-Phosphoribosyl)-5-formamido-4-imidazolecarboxamide (R04560, EC 2.1.2.3). Catalysed by phosphoribosylaminoimidazolecarboxamide formyltransferase / IMP cyclohydrolase: purH (KZJ38_04510).
11) 1-(5'-Phosphoribosyl)-5-formamido-4-imidazolecarboxamide <=> IMP. IMP + H2O <=> 1-(5'-Phosphoribosyl)-5-formamido-4-imidazolecarboxamide (R01127, EC 3.5.4.10). Catalysed by phosphoribosylaminoimidazolecarboxamide formyltransferase / IMP cyclohydrolase: purH.

Pentose phosphate pathway (Pentose phosphate cycle) (module M00004, complete in this genome)
1) beta-D-Glucose 6-phosphate <=> D-Glucono-1,5-lactone 6-phosphate. beta-D-Glucose 6-phosphate + NADP+ <=> D-Glucono-1,5-lactone 6-phosphate + NADPH + H+ (R02736, EC 1.1.1.363, 1.1.1.49). Catalysed by glucose-6-phosphate 1-dehydrogenase: zwf (KZJ38_05375), zwf (KZJ38_18835), zwf (KZJ38_30750). Alternatively: beta-D-Glucose 6-phosphate + NAD+ <=> D-Glucono-1,5-lactone 6-phosphate + NADH + H+ (R10907, EC 1.1.1.363). Catalysed by glucose-6-phosphate 1-dehydrogenase: zwf.
2) D-Glucono-1,5-lactone 6-phosphate <=> 6-Phospho-D-gluconate. D-Glucono-1,5-lactone 6-phosphate + H2O <=> 6-Phospho-D-gluconate (R02035, EC 3.1.1.31). Catalysed by 6-phosphogluconolactonase: pgl (KZJ38_18840); 6-phosphogluconolactonase: KZJ38_14960.
3) 6-Phospho-D-gluconate <=> D-Ribulose 5-phosphate. 6-Phospho-D-gluconate + NADP+ <=> D-Ribulose 5-phosphate + CO2 + NADPH + H+ (R01528, EC 1.1.1.44). Catalysed by 6-phosphogluconate dehydrogenase: gnd (KZJ38_12395), gndA (KZJ38_35590). Alternatively: 6-Phospho-D-gluconate + NAD+ <=> D-Ribulose 5-phosphate + CO2 + NADH + H+ (R10221, EC 1.1.1.343). Catalysed by 6-phosphogluconate dehydrogenase: gnd, gndA.
4) D-Ribulose 5-phosphate <=> D-Xylulose 5-phosphate. Reaction R01529 (rpe), as in step 13 of module M00165.
5) From the product of step 3: D-Ribulose 5-phosphate <=> D-Ribose 5-phosphate. Reaction R01056 (rpiA, rpiB), as in step 12 of module M00165.
6) D-Ribose 5-phosphate + D-Xylulose 5-phosphate <=> Sedoheptulose 7-phosphate + D-Glyceraldehyde 3-phosphate. Reaction R01641 (tkt), as in step 11 of module M00165.
7) Sedoheptulose 7-phosphate + D-Glyceraldehyde 3-phosphate <=> D-Erythrose 4-phosphate + D-Fructose 6-phosphate. Reaction R08575 (tal), as in step 9 of module M00165.
8) D-Erythrose 4-phosphate + D-Xylulose 5-phosphate <=> D-Fructose 6-phosphate + D-Glyceraldehyde 3-phosphate. Reaction R01067 (tkt), as in step 7 of module M00165.
9) D-Fructose 6-phosphate <=> alpha-D-Glucose 6-phosphate. alpha-D-Glucose 6-phosphate <=> D-Fructose 6-phosphate (R13199, EC 5.3.1.9). Catalysed by glucose-6-phosphate isomerase: pgi (KZJ38_10475).
